# Sphingolipid metabolism - Burkholderia pseudomallei MSHR511
KEGG pathway bpsm00600
Organism: Burkholderia pseudomallei MSHR511 (Prokaryotes > Bacteria > Betaproteobacteria > Burkholderia)
Projected from a reference pathway through KEGG orthologs, so not all of it need apply to this organism.
Class: Metabolism > Lipid metabolism

## Reactions
* N-Acylsphingosine => Glucosylceramide. UDP-glucose + N-Acylsphingosine <=> UDP + Glucosylceramide (R01497, EC 2.4.1.80). Catalysed by ceramide glucosyltransferase: BBQ_912, BBQ_3136.
* Sphingosine 1-phosphate => Ethanolamine phosphate. Sphingosine 1-phosphate <=> Ethanolamine phosphate + Hexadecenal (R06516, EC 4.1.2.27). Catalysed by sphinganine-1-phosphate aldolase: BBQ_4096, BBQ_4100.
* Sphinganine 1-phosphate => Ethanolamine phosphate. Sphinganine 1-phosphate <=> Ethanolamine phosphate + Hexadecanal (R02464, EC 4.1.2.27). Catalysed by sphinganine-1-phosphate aldolase: BBQ_4096, BBQ_4100.
* Digalactosylceramide => Galactosylceramide. Digalactosylceramide + H2O <=> Galactosylceramide + D-Galactose (R04019, EC 3.2.1.22). Catalysed by alpha-galactosidase: BBQ_4043.
* Gangliotriaosylceramide-II3 sulfate => Lactosylceramide sulfate. Gangliotriaosylceramide-II3 sulfate + H2O <=> Lactosylceramide sulfate + N-Acetyl-D-galactosamine (R12963, EC 3.2.1.52). Catalysed by hexosaminidase: chb (BBQ_2907).
* Globoside => alpha-D-Galactosyl-(1->4)-beta-D-galactosyl-(1->4)-beta-D-glucosyl-(1<->1)-ceramide. alpha-D-Galactosyl-(1->4)-beta-D-galactosyl-(1->4)-beta-D-glucosyl-(1<->1)-ceramide + N-Acetyl-D-galactosamine <=> Globoside + H2O (R04184, EC 3.2.1.52). Catalysed by hexosaminidase: chb.
* alpha-D-Galactosyl-(1->4)-beta-D-galactosyl-(1->4)-beta-D-glucosyl-(1<->1)-ceramide => Lactosylceramide. alpha-D-Galactosyl-(1->4)-beta-D-galactosyl-(1->4)-beta-D-glucosyl-(1<->1)-ceramide + H2O <=> D-Galactose + Lactosylceramide (R03618, EC 3.2.1.22). Catalysed by alpha-galactosidase: BBQ_4043.
* N-Acetyl-D-galactosaminyl-(N-acetylneuraminyl)-D-galactosyl-D-glucosylceramide => GM3. N-Acetyl-D-galactosaminyl-(N-acetylneuraminyl)-D-galactosyl-D-glucosylceramide + H2O <=> GM3 + N-Acetyl-D-galactosamine (R04586, EC 3.2.1.52). Catalysed by hexosaminidase: chb.
* GA2 => Lactosylceramide. GA2 + H2O <=> Lactosylceramide + N-Acetyl-D-galactosamine (R03492, EC 3.2.1.52). Catalysed by hexosaminidase: chb.
